Pathway: Mismatch repair - Streptococcus suis GZ1 (serotype 2)
KEGG pathway ssw03430
Organism: Streptococcus suis GZ1 (serotype 2) (Prokaryotes > Bacteria > Bacilli > Streptococcus)
The steps and any description are KEGG's general ones. This genome's genes are matched to them by orthology.
Class: Genetic Information Processing > Replication and repair

DNA mismatch repair (MMR) is a highly conserved biological pathway that plays a key role in maintaining genomic stability. MMR corrects DNA mismatches generated during DNA replication, thereby preventing mutations from becoming permanent in dividing cells. MMR also suppresses homologous recombination and was recently shown to play a role in DNA damage signaling. Defects in MMR are associated with genome-wide instability, predisposition to certain types of cancer including HNPCC, resistance to certain chemotherapeutic agents, and abnormalities in meiosis and sterility in mammalian systems. The Escherichia coli MMR pathway has been extensively studied and is well characterized. In E. coli, the mismatch-activated MutS-MutL-ATP complex licenses MutH to incise the nearest unmethylated GATC sequence. UvrD and an exonuclease generate a gap. This gap is filled by pol III and DNA ligase. The GATC sites are then methylated by Dam. Several human MMR proteins have been identified based on their homology to E. coli MMR proteins. These include human homologs of MutS and MutL. Although E. coli MutS and MutL proteins are homodimers, human MutS and MutL homologs are heterodimers. The role of hemimethylated dGATC sites as a signal for strand discrimination is not conserved from E. coli to human. Human MMR is presumed to be nick-directed in vivo, and is thought to discriminate daughter and template strands using a strand-specific nick.

Genes:
* SSGZ1_1929: MutS-1 protein [K03555]
* SSGZ1_0216: DNA structure-specific ATPase involved in suppression of recombination, MutS family [K07456]
* SSGZ1_0055: putative mismatch repair protein HexB [K03572]
* SSGZ1_0721: ATP-dependent DNA helicase PcrA [K03657; EC 5.6.2.4]
* SSGZ1_1487: Exonuclease VII, large subunit [K03601; EC 3.1.11.6]
* SSGZ1_1486: Exonuclease VII, small subunit [K03602; EC 3.1.11.6]
* SSGZ1_1160: RecJ exonuclease [K07462; EC 3.1.-.-]
* SSGZ1_0137: Single-stranded DNA-binding protein [K03111]
* SSGZ1_1649: phage SMP [K03111]
* SSGZ1_0533: DNA polymerase III alpha subunit [K02337; EC 2.7.7.7]
* SSGZ1_1768: DNA polymerase III, alpha subunit [K03763; EC 2.7.7.7]
* SSGZ1_0002: DNA polymerase III, beta subunit [K02338; EC 2.7.7.7]
* SSGZ1_1459: DNA-directed DNA polymerase [K02343; EC 2.7.7.7]
* SSGZ1_1374: DNA polymerase III delta subunit [K02340; EC 2.7.7.7]
* SSGZ1_0652: putative DNA polymerase III, delta subunit [K02341; EC 2.7.7.7]
* SSGZ1_1039: NAD-dependent DNA ligase [K01972; EC 6.5.1.2]
